AGORA2 Lactococcus garvieae Tac2, a genome-scale metabolic model of Lactococcus garvieae Tac2: subsystems with one or two reactions
Reactions are grouped by the subsystem they have in other AGORA2 strains.

Zeatin biosynthesis
- ATP + Dimethylallyl diphosphate + H+ ⇌ Isopentenyladenosine-5-triphosphate + Diphosphate in the cytoplasm. 2-Isopentenyl-diphosphate:ATP delta2-isopentenyltransferase, encoded by C268_RS0109130 or WP_004257100.1.
- ADP + Dimethylallyl diphosphate + H+ ⇌ Isopnetenyladenosine-5-diphosphate + Diphosphate in the cytoplasm. 2-Isopentenyl-diphosphate:ADP delta2-isopentenyltransferase, encoded by C268_RS0109130 or WP_004257100.1.

Cyanoamino acid metabolism
- L-3-Cyanoalanine + 2 H+ ⇌ 3-Aminopropiononitrile + CO2 in the cytoplasm. 3-cyano-L-alanine carboxy-lyase (3-aminopropiononitrile-forming), encoded by I6G86_RS08320 [WP_016170893.1].
- (Z)-Phenylacetaldehyde oxime ⇌ Benzyl cyanide + H2O in the cytoplasm. (Z)-phenylacetaldehyde-oxime hydro-lyase, encoded by WP_004258670.1 or C268_RS0107095.

Steroid metabolism
- Acetyl-CoA + cortisol ⇌ CoA + Hydrocortisone acetate in the cytoplasm. Acetyl-CoA:cortisol O-acetyltransferase, encoded by WP_017370582.1.

Butanoate metabolism
- (S)-2-Acetolactate + H+ → (R)-Acetoin + CO2 in the cytoplasm. acetolactate decarboxylase (EC 4.1.1.5), encoded by I6G86_RS07725 [WP_016170953.1] or C268_RS0107515 or WP_004257238.1 or C268_RS0100420.
- (R)-Acetoin + CoA + NAD+ ⇌ Acetaldehyde + Acetyl-CoA + H+ + NADH in the cytoplasm. acetoin dehydrogenase complex (EC 2.3.1.190), encoded by C268_RS0109655 and C268_RS0109660 and C268_RS0109645 and unknown gene.

Atrazine degradation
- Biuret + H2O ⇌ Allophanate + Ammonium in the cytoplasm. biuret amidohydrolase, encoded by WP_017370260.1 or C268_RS0102395.
- Biuret + H2O + H+ ⇌ CO2 + Ammonium + Urea in the cytoplasm. Biuret amidohydrolase, encoded by C268_RS0102395 or WP_017370260.1.

C5-branched dibasic acid metabolism
- (3S)-Citryl-CoA ⇌ Acetyl-CoA + H+ + Oxaloacetate in the cytoplasm. (3S)-citryl-CoA oxaloacetate-lyase (acetyl-CoA-forming), encoded by WP_003134003.1.
- 2-Oxobutanoate + CO2 ⇌ H+ + Methyloxaloacetate in the cytoplasm. methyloxaloacetate carboxy-lyase (2-oxobutanoate-forming), encoded by C268_RS0104365 or WP_003133911.1.

Caffeine metabolism
- trans-caffeate + H+ ⇌ 3,4-Dihydroxystyrene + CO2 in the cytoplasm. Caffeate carboxy-lyase, encoded by I6G86_RS08320 [WP_016170893.1].

Toluene degradation
- 4-Methylmuconolactone ⇌ 3-Methylmuconolactone in the cytoplasm. 4-Carboxymethyl-4-methylbut-2-en-1,4-olide methylmutase, encoded by WP_004256444.1.

Heme synthesis
- Coproporphyrinogen III + 2 H+ + O2 → 2 CO2 + 2 H2O + Protoporphyrinogen IX in the cytoplasm. Coproporphyrinogen Oxidase (O2 Required) (EC 1.3.3.3), encoded by C268_RS0105960.

Nicotine degradation
- 2,3-Dimethylmalate ⇌ Propionate + Pyruvate in the cytoplasm. 2,3-Dimethylmalate pyruvate-lyase, encoded by WP_003134096.1.

Vitamin C metabolism
- (4R,5S)-4,5,6-trihydroxy-2,3-dioxohexanoate + H2O → CO2 + L-lyxonate in the cytoplasm. 2, 3-Dioxo-L-Gulonate Decarboxylase (L-Lyxonate-Forming) (EC 4.1.1.-), encoded by I6G86_RS08320 [WP_016170893.1].
- (4R,5S)-4,5,6-trihydroxy-2,3-dioxohexanoate + H2O → CO2 + L-xylonate in the cytoplasm. 2, 3-Dioxo-L-Gulonate Decarboxylase (L-Xylonate-Forming) (EC 4.1.1.-), encoded by I6G86_RS08320 [WP_016170893.1].

Methane metabolism
- alpha,beta-Dihydroxyethyl-ThDP + formaldehyde ⇌ glycerone + H+ + Thiamine diphosphate in the cytoplasm. alpha,beta-Dihydroxyethyl-TPP:formaldehyde glycolaldehydetransferase, encoded by WP_004258826.1.
- formaldehyde + D-xylulose 5-phosphate(2-) ⇌ glycerone + Glyceraldehyde 3-phosphate in the cytoplasm. D-Xylulose-5-phosphate:formaldehyde glycolaldehydetransferase, encoded by WP_004258826.1.

Histidine metabolism
- N-Formimidoyl-L-glutamate + H2O + H+ → Formamide + L-glutamate in the cytoplasm. formimidoylglutamase (EC 3.5.3.8), encoded by C268_RS0107665.
- H2O + N-Formyl-L-aspartate ⇌ L-aspartate + Formate in the cytoplasm. N-Formyl-L-aspartate amidohydrolase, encoded by C268_RS0105195.

Ascorbate and aldarate metabolism
- D-Galactarate → 5-Dehydro-4-deoxy-D-glucarate + H2O in the cytoplasm. galactarate dehydratase (EC 4.2.1.42), encoded by WP_003133687.1 or C268_RS0101745.
- L-gulono-1,4-lactone + H2O ⇌ L-gulonate + H+ in the cytoplasm. L-Gulono-1,4-lactone lactonohydrolase, encoded by WP_003133570.1.

tRNA Charging
- ATP + L-glutamate + tRNA (Glu) → AMP + L-Glutamyl-tRNA(Glu) + Diphosphate in the cytoplasm. Glutamyl-tRNA synthetase (EC 6.1.1.17), encoded by C268_RS0101330.

Geraniol degradation
- H2O + NAD+ + trans-Citral ⇌ Geranic acid + 2 H+ + NADH in the cytoplasm. geranial:NAD+ oxidoreductase, encoded by C268_RS0108065 or WP_017370978.1.

Xylene degradation
- 2-Hydroxy-3-carboxy-6-oxo-7-methylocta-2,4-dienoate + H+ ⇌ 2-Hydroxy-6-oxo-7-methylocta-2,4-dienoate + CO2 in the cytoplasm. 2-Hydroxy-3-carboxy-6-oxo-7-methylocta-2,4-dienoate carboxy-lyase, encoded by I6G86_RS08320 [WP_016170893.1].

Glycosphingolipid metabolism
- gibberellin A1(1-) + H2O → GA2 + D-Galactose in the cytoplasm. Beta-Galactosidase (EC 3.2.1.23), encoded by WP_017370654.1.

Arachidonic acid metabolism
- 5(S)-HPETE(1-) + 2 Reduced glutathione → 5(S)-HETE + Oxidized glutathione + H2O in the cytoplasm. Glutathione Peroxidase (EC 1.11.1.9), encoded by WP_004257591.1.

Bile acid synthesis
- H+ + NADPH + O2 + (24S)-24-hydroxycholesterol → H2O + NADP+ + (24S)-7alpha,24-dihydroxycholesterol in the cytoplasm. 24-Hydroxycholesterol 7Alpha-Hydroxylase (EC 1.14.13.99), encoded by WP_004256474.1.
- NAD+ + 5beta-cholestane-3alpha,7alpha,26-triol ⇌ H+ + NADH + 3alpha,7alpha-dihydroxy-5beta-cholestan-26-al in the cytoplasm. Alcohol Dehydrogenase Bile Acid Biosynthesis, encoded by C268_RS0106665 or C268_RS0109330 or WP_003133786.1 or WP_003133355.1.

Biosynthesis of siderophore group nonribosomal peptides
- H2O + Isochorismate → 2,3-Dihydro-2,3-dihydroxybenzoate + Pyruvate in the cytoplasm. isochorismatase (EC 3.3.2.1), encoded by WP_004258073.1.

Lipopolysaccharide biosynthesis
- CTP + 3-Deoxy-D-manno-2-octulosonate → CMP-3-deoxy-D-manno-octulosonate + Diphosphate in the cytoplasm. 3-deoxy-manno-octulosonate cytidylyltransferase (EC 2.7.7.38), encoded by I6G86_RS02690 [WP_003133509.1] or C268_RS0105820.
- dTDP-4-dehydro-6-deoxy-L-mannose(2-) + H+ + NADPH ⇌ dTDP-L-rhamnose + NADP+ in the cytoplasm. dTDP-4-dehydrorhamnose reductase, reversible (EC 1.1.1.133), encoded by C268_RS0101740 or C268_RS0101455 or C268_RS0101455 or C268_RS0101740.

Histone phosphorylation
- Protein serine ⇌ [Protein]-D-serine in the cytoplasm. [Protein]-L-serine epimerase, encoded by C268_RS0102240 or WP_004257061.1.
- ATP + Protein histidine → ADP + H+ + Protein N-pros-phosphohistidine in the cytoplasm. ATP:protein-L-histidine N(pi)-phosphotransferase, encoded by WP_003133318.1 or C268_RS0103180 or WP_003133320.1 or C268_RS0103185.

Limonene and pinene degradation
- cis-2-Methyl-5-isopropylhexa-2,5-dienal + H2O + NAD+ ⇌ cis-2-Methyl-5-isopropylhexa-2,5-dienoic acid + 2 H+ + NADH in the cytoplasm. cis-2-Methyl-5-isopropylhexa-2,5-dienal dehydrogenase, encoded by WP_017370978.1 or C268_RS0108065.
- H2O + NAD+ + trans-2-Methyl-5-isopropylhexa-2,5-dienal ⇌ 2 H+ + NADH + trans-2-Methyl-5-isopropylhexa-2,5-dienoic acid in the cytoplasm. trans-2-Methyl-5-isopropylhexa-2,5-dienal dehydrogenase, encoded by C268_RS0108065 or WP_017370978.1.

Primary amine metabolism
- H2O + N-Methyl-2-oxoglutaramate ⇌ 2-Oxoglutarate + methylammonium in the cytoplasm. N-Methyl-2-oxoglutaramate methylamidohydrolase, encoded by WP_003133204.1 or WP_004257464.1 or WP_017370828.1.

Chloroalkane and chloroalkene degradation
- Acetaldehyde + CO2 → H+ + 3-oxopropanoate in the cytoplasm. 3-oxopropanoate synthase (EC 4.1.1.-), encoded by I6G86_RS08320 [WP_016170893.1].

Unassigned
- H+ + Oxaloacetate → CO2 + Pyruvate in the cytoplasm. Oxaloacetate Decarboxylase (EC 1.1.1.38, 1.1.1.40, 4.1.1.-, 4.1.1.3), encoded by C268_RS0104365 or WP_003133911.1.
- ATP + D-glycerate → 3-Phospho-D-glycerate + ADP + H+ in the cytoplasm. ATP:(R)-Glycerate 3-Phosphotransferase Ec:2.7.1.31, encoded by I6G86_RS08920 [WP_004258636.1] or C268_RS0107155 or C268_RS0104165 or I6G86_RS10245 [WP_003133959.1].

Oxidative phosphorylation
- H2O + Diphosphate → H+ + 2 phosphate in the cytoplasm. Inorganic Diphosphatase (EC 3.6.1.1), encoded by C268_RS0100525 or WP_004259251.1.

Lipoate metabolism
- ATP + Lipoate ⇌ lipoyl-AMP(1-) + Diphosphate in the cytoplasm. RE1944 (EC 2.3.1.65), encoded by C268_RS0109640.

Isoquinoline alkaloid biosynthesis
- S-Adenosyl-L-methionine + Phospholipid olefinic fatty acid ⇌ S-Adenosyl-L-homocysteine + H+ + Phospholipid methylene fatty acid in the cytoplasm. S-Adenosyl-L-methionine:unsaturated-phospholipid methyltransferase, encoded by C268_RS0102105.

ROS detoxification
- 2 H+ + 2 superoxide → Hydrogen peroxide + O2 in the cytoplasm. Superoxide Dismutase (EC 1.15.1.1), encoded by C268_RS0104350.
- Hydrogen peroxide + Reduced thioredoxin → 2 H2O + Oxidized thioredoxin in the cytoplasm. hydrogen peroxide reductase (thioredoxin) (EC 1.11.1.7), encoded by C268_RS0107220.

CoA catabolism
- N-[(R)-pantothenoyl]-L-cysteinate + ATP ⇌ N-((R)-4-Phosphopantothenoyl)-L-cysteine + ADP + H+ in the cytoplasm. ATP:Pantothenate 4-Phosphotransferase (EC 2.7.1.33), encoded by C268_RS0107740.